Fatty acid synthesis in Lachnoclostridium nov ERR2230076
Subsystem of AGORA2 Lachnoclostridium nov ERR2230076, a genome-scale metabolic model of Lachnoclostridium nov ERR2230076, version 2.01. It holds 77 reactions and 4 genes.
Reactions are grouped by the subsystem they have in other AGORA2 strains.

1. 3-oxoacyl-[acyl-carrier-protein] synthase (n-C10:0) (3OAS100), EC 2.3.1.41
   H+ + Malonyl-[acyl-carrier protein] + Octanoyl-ACP (n-C8:0ACP) => 3-Oxodecanoyl-[acyl-carrier protein] + acyl carrier protein + CO2  (cytoplasm)
   Genes: ERR2230076.contigs.RAST.CDS.3023 and ERR2230076.contigs.RAST.CDS.3028

2. 3-oxoacyl-[acyl-carrier-protein] reductase (n-C10:0) (3OAR100), EC 1.1.1.100
   3-Oxodecanoyl-[acyl-carrier protein] + H+ + NADPH <=> (R)-3-Hydroxydecanoyl-[acyl-carrier protein] + NADP+  (cytoplasm)
   Genes: ERR2230076.contigs.RAST.CDS.3024 or ERR2230076.contigs.RAST.CDS.1369

3. 10-methyl-undecanoyl-ACPmalonyl-[acyl-carrier-protein] C-acyltransferase (decarboxylating) (3OAS10M11), EC 2.3.1.41
   10-methyl-undecanoyl-ACP + H+ + Malonyl-[acyl-carrier protein] => 12-methyl-3-oxo-tridecanoyl-ACP + acyl carrier protein + CO2  (cytoplasm)
   Genes: ERR2230076.contigs.RAST.CDS.3028 and ERR2230076.contigs.RAST.CDS.3023

4. 12-methyl-3-oxo-tridecanoyl-ACPNADP+ oxidoreductase (3OAR12M13), EC 1.1.1.100
   12-methyl-3-oxo-tridecanoyl-ACP + H+ + NADPH <=> 12-methyl-3-hydroxy-tridecanoyl-ACP + NADP+  (cytoplasm)
   Genes: ERR2230076.contigs.RAST.CDS.1369 or ERR2230076.contigs.RAST.CDS.3024

5. 3-oxoacyl-[acyl-carrier-protein] synthase (n-C12:0) (3OAS120), EC 2.3.1.41
   Decanoyl-ACP (n-C10:0ACP) + H+ + Malonyl-[acyl-carrier protein] => 3-Oxododecanoyl-[acyl-carrier protein] + acyl carrier protein + CO2  (cytoplasm)
   Genes: ERR2230076.contigs.RAST.CDS.3023 and ERR2230076.contigs.RAST.CDS.3028

6. 3-oxoacyl-[acyl-carrier-protein] reductase (n-C12:0) (3OAR120), EC 1.1.1.100
   3-Oxododecanoyl-[acyl-carrier protein] + H+ + NADPH <=> (R)-3-Hydroxydodecanoyl-[acyl-carrier protein] + NADP+  (cytoplasm)
   Genes: ERR2230076.contigs.RAST.CDS.1369 or ERR2230076.contigs.RAST.CDS.3024

7. 12-methyl-tridecanoyl-ACPmalonyl-[acyl-carrier-protein] C-acyltransferase (decarboxylating) (3OAS12M13), EC 2.3.1.41
   12-methyl-tridecanoyl-ACP + H+ + Malonyl-[acyl-carrier protein] => 14-methyl-3-oxo-pentadecanoyl-ACP + acyl carrier protein + CO2  (cytoplasm)
   Genes: ERR2230076.contigs.RAST.CDS.3028 and ERR2230076.contigs.RAST.CDS.3023

8. 14-methyl-3-oxo-pentadecanoyl-ACPNADP+ oxidoreductase (3OAR14M15), EC 1.1.1.100
   14-methyl-3-oxo-pentadecanoyl-ACP + H+ + NADPH <=> 14-methyl-3-hydroxy-pentadecanoyl-ACP + NADP+  (cytoplasm)
   Genes: ERR2230076.contigs.RAST.CDS.1369 or ERR2230076.contigs.RAST.CDS.3024

9. 3-oxoacyl-[acyl-carrier-protein] synthase (n-C14:0) (3OAS140), EC 2.3.1.41
   Dodecanoyl-ACP (n-C12:0ACP) + H+ + Malonyl-[acyl-carrier protein] => 3-Oxotetradecanoyl-[acyl-carrier protein] + acyl carrier protein + CO2  (cytoplasm)
   Genes: ERR2230076.contigs.RAST.CDS.3028 and ERR2230076.contigs.RAST.CDS.3023

10. 3-oxoacyl-[acyl-carrier-protein] reductase (n-C14:0) (3OAR140), EC 1.1.1.100
   3-Oxotetradecanoyl-[acyl-carrier protein] + H+ + NADPH <=> (R)-3-Hydroxytetradecanoyl-[acyl-carrier protein] + NADP+  (cytoplasm)
   Genes: ERR2230076.contigs.RAST.CDS.1369 or ERR2230076.contigs.RAST.CDS.3024

11. 3-oxoacyl-[acyl-carrier-protein] synthase (n-C16:0) (3OAS160), EC 2.3.1.41
   H+ + Malonyl-[acyl-carrier protein] + Myristoyl-ACP (n-C14:0ACP) => 3-Oxohexadecanoyl-[acyl-carrier protein] + acyl carrier protein + CO2  (cytoplasm)
   Genes: ERR2230076.contigs.RAST.CDS.3028 and ERR2230076.contigs.RAST.CDS.3023

12. 3-oxoacyl-[acyl-carrier-protein] reductase (n-C16:0) (3OAR160), EC 1.1.1.100
   3-Oxohexadecanoyl-[acyl-carrier protein] + H+ + NADPH <=> R-3-hydroxypalmitoyl-[acyl-carrier protein] + NADP+  (cytoplasm)
   Genes: ERR2230076.contigs.RAST.CDS.1369 or ERR2230076.contigs.RAST.CDS.3024

13. 3-oxoacyl-[acyl-carrier-protein] synthase (n-C18:0) (3OAS180), EC 2.3.1.41
   H+ + Malonyl-[acyl-carrier protein] + Palmitoyl-ACP (n-C16:0ACP) => 3-Oxooctadecanoyl-[acyl-carrier protein] + acyl carrier protein + CO2  (cytoplasm)
   Genes: ERR2230076.contigs.RAST.CDS.3028 and ERR2230076.contigs.RAST.CDS.3023

14. 3-oxoacyl-[acyl-carrier-protein] reductase (n-C18:0) (3OAR180), EC 1.1.1.100
   3-Oxooctadecanoyl-[acyl-carrier protein] + H+ + NADPH <=> (R)-3-Hydroxyoctadecanoyl-[acyl-carrier protein] + NADP+  (cytoplasm)
   Genes: ERR2230076.contigs.RAST.CDS.1369 or ERR2230076.contigs.RAST.CDS.3024

15. 2-methylpropionyl-ACPmalonyl-[acyl-carrier-protein] C-acyltransferase (decarboxylating) (3OAS2M3), EC 2.3.1.41
   2-methylpropionyl-ACP,isobutyryl-ACP + H+ + Malonyl-[acyl-carrier protein] => 4-methyl-3-oxo-pentanoyl-ACP + acyl carrier protein + CO2  (cytoplasm)
   Genes: ERR2230076.contigs.RAST.CDS.3023 and ERR2230076.contigs.RAST.CDS.3028

16. 4-methyl-3-oxo-pentanoyl-ACPNADP+ oxidoreductase (3OAR4M5), EC 1.1.1.100
   4-methyl-3-oxo-pentanoyl-ACP + H+ + NADPH <=> 4-methyl-3-hydroxy-pentanoyl-ACP + NADP+  (cytoplasm)
   Genes: ERR2230076.contigs.RAST.CDS.1369 or ERR2230076.contigs.RAST.CDS.3024

17. 3-methylbutanoyl-ACPmalonyl-[acyl-carrier-protein] C-acyltransferase (decarboxylating) (3OAS3M4), EC 2.3.1.41
   3-methylbutanoyl-ACP,isovaleryl-ACP + H+ + Malonyl-[acyl-carrier protein] => 5-methyl-3-oxo-hexanoyl-ACP + acyl carrier protein + CO2  (cytoplasm)
   Genes: ERR2230076.contigs.RAST.CDS.3023 and ERR2230076.contigs.RAST.CDS.3028

18. 5-methyl-3-oxo-hexanoyl-ACPNADP+ oxidoreductase (3OAR5M6), EC 1.1.1.100
   5-methyl-3-oxo-hexanoyl-ACP + H+ + NADPH <=> 5-methyl-3-hydroxy-hexanoyl-ACP + NADP+  (cytoplasm)
   Genes: ERR2230076.contigs.RAST.CDS.3024 or ERR2230076.contigs.RAST.CDS.1369

19. 5-methyl-3-hydroxy-hexanoyl-ACP hydro-lyase (3HAD5M6), EC 4.2.1.59
   5-methyl-3-hydroxy-hexanoyl-ACP => 5-methyl-trans-hex-2-enoyl-ACP + H2O  (cytoplasm)

20. 5-methyl-trans-hex-2-enoyl-ACPNAD+ oxidoreductase (A-specific) (EAR5M6x), EC 1.3.1.9
   5-methyl-trans-hex-2-enoyl-ACP + H+ + NADH => 5-methyl-hexanoyl-ACP + NAD+  (cytoplasm)

21. 5-methyl-hexanoyl-ACPmalonyl-[acyl-carrier-protein] C-acyltransferase (decarboxylating) (3OAS5M6), EC 2.3.1.41
   5-methyl-hexanoyl-ACP + H+ + Malonyl-[acyl-carrier protein] => 7-methyl-3-oxo-octanoyl-ACP + acyl carrier protein + CO2  (cytoplasm)
   Genes: ERR2230076.contigs.RAST.CDS.3028 and ERR2230076.contigs.RAST.CDS.3023

22. 7-methyl-3-oxo-octanoyl-ACPNADP+ oxidoreductase (3OAR7M8), EC 1.1.1.100
   7-methyl-3-oxo-octanoyl-ACP + H+ + NADPH <=> 7-methyl-3-hydroxy-octanoyl-ACP + NADP+  (cytoplasm)
   Genes: ERR2230076.contigs.RAST.CDS.3024 or ERR2230076.contigs.RAST.CDS.1369

23. 7-methyl-3-hydroxy-octanoyl-ACP hydro-lyase (3HAD7M8), EC 4.2.1.59
   7-methyl-3-hydroxy-octanoyl-ACP => 7-methyl-trans-oct-2-enoyl-ACP + H2O  (cytoplasm)

24. 7-methyl-trans-oct-2-enoyl-ACPNAD+ oxidoreductase (A-specific) (EAR7M8x), EC 1.3.1.9
   7-methyl-trans-oct-2-enoyl-ACP + H+ + NADH => 7-methyl-octanoyl-ACP + NAD+  (cytoplasm)

25. 7-methyl-octanoyl-ACPmalonyl-[acyl-carrier-protein] C-acyltransferase (decarboxylating) (3OAS7M8), EC 2.3.1.41
   7-methyl-octanoyl-ACP + H+ + Malonyl-[acyl-carrier protein] => 9-methyl-3-oxo-decanoyl-ACP + acyl carrier protein + CO2  (cytoplasm)
   Genes: ERR2230076.contigs.RAST.CDS.3023 and ERR2230076.contigs.RAST.CDS.3028

26. 9-methyl-3-oxo-decanoyl-ACPNADP+ oxidoreductase (3OAR9M10), EC 1.1.1.100
   9-methyl-3-oxo-decanoyl-ACP + H+ + NADPH <=> 9-methyl-3-hydroxy-decanoyl-ACP + NADP+  (cytoplasm)
   Genes: ERR2230076.contigs.RAST.CDS.3024 or ERR2230076.contigs.RAST.CDS.1369

27. 9-methyl-3-hydroxy-decanoyl-ACP hydro-lyase (3HAD9M10), EC 4.2.1.59
   9-methyl-3-hydroxy-decanoyl-ACP => 9-methyl-trans-dec-2-enoyl-ACP + H2O  (cytoplasm)

28. 9-methyl-trans-dec-2-enoyl-ACPNAD+ oxidoreductase (A-specific) (EAR9M10x), EC 1.3.1.9
   9-methyl-trans-dec-2-enoyl-ACP + H+ + NADH => 9-methyl-decanoyl-ACP + NAD+  (cytoplasm)

29. 9-methyl-decanoyl-ACPmalonyl-[acyl-carrier-protein] C-acyltransferase (decarboxylating) (3OAS9M10), EC 2.3.1.41
   9-methyl-decanoyl-ACP + H+ + Malonyl-[acyl-carrier protein] => 11-methyl-3-oxo-dodecanoyl-ACP + acyl carrier protein + CO2  (cytoplasm)
   Genes: ERR2230076.contigs.RAST.CDS.3028 and ERR2230076.contigs.RAST.CDS.3023

30. 11-methyl-3-oxo-dodecanoyl-ACPNADP+ oxidoreductase (3OAR11M12), EC 1.1.1.100
   11-methyl-3-oxo-dodecanoyl-ACP + H+ + NADPH <=> 11-methyl-3-hydroxy-dodecanoyl-ACP + NADP+  (cytoplasm)
   Genes: ERR2230076.contigs.RAST.CDS.1369 or ERR2230076.contigs.RAST.CDS.3024

31. 11-methyl-3-hydroxy-dodecanoyl-ACP hydro-lyase (3HAD11M12), EC 4.2.1.59
   11-methyl-3-hydroxy-dodecanoyl-ACP => 11-methyl-trans-dodec-2-enoyl-ACP + H2O  (cytoplasm)

32. 11-methyl-trans-dodec-2-enoyl-ACPNAD+ oxidoreductase (A-specific) (EAR11M12x), EC 1.3.1.9
   11-methyl-trans-dodec-2-enoyl-ACP + H+ + NADH => 11-methyl-dodecanoyl-ACP + NAD+  (cytoplasm)

33. 11-methyl-dodecanoyl-ACPmalonyl-[acyl-carrier-protein] C-acyltransferase (decarboxylating) (3OAS11M12), EC 2.3.1.41
   11-methyl-dodecanoyl-ACP + H+ + Malonyl-[acyl-carrier protein] => 13-methyl-3-oxo-tetra-decanoyl-ACP + acyl carrier protein + CO2  (cytoplasm)
   Genes: ERR2230076.contigs.RAST.CDS.3028 and ERR2230076.contigs.RAST.CDS.3023

34. 13-methyl-3-oxo-tetra-decanoyl-ACPNADP+ oxidoreductase (3OAR13M14), EC 1.1.1.100
   13-methyl-3-oxo-tetra-decanoyl-ACP + H+ + NADPH <=> 13-methyl-3-hydroxy-tetra-decanoyl-ACP + NADP+  (cytoplasm)
   Genes: ERR2230076.contigs.RAST.CDS.3024 or ERR2230076.contigs.RAST.CDS.1369

35. 13-methyl-3-hydroxy-tetra-decanoyl-ACP hydro-lyase (3HAD13M14), EC 4.2.1.59
   13-methyl-3-hydroxy-tetra-decanoyl-ACP => 13-methyl-trans-tetra-dec-2-enoyl-ACP + H2O  (cytoplasm)

36. 13-methyl-trans-tetra-dec-2-enoyl-ACPNAD+ oxidoreductase (A-specific) (EAR13M14x), EC 1.3.1.9
   13-methyl-trans-tetra-dec-2-enoyl-ACP + H+ + NADH => 13-methyl-tetra-decanoyl-ACP + NAD+  (cytoplasm)

37. 13-methyl-tetra-decanoyl-ACPmalonyl-[acyl-carrier-protein] C-acyltransferase (decarboxylating) (3OAS13M14), EC 2.3.1.41
   13-methyl-tetra-decanoyl-ACP + H+ + Malonyl-[acyl-carrier protein] => 15-methyl-3-oxo-hexa-decanoyl-ACP + acyl carrier protein + CO2  (cytoplasm)
   Genes: ERR2230076.contigs.RAST.CDS.3023 and ERR2230076.contigs.RAST.CDS.3028

38. 15-methyl-3-oxo-hexa-decanoyl-ACPNADP+ oxidoreductase (3OAR15M16), EC 1.1.1.100
   15-methyl-3-oxo-hexa-decanoyl-ACP + H+ + NADPH <=> 15-methyl-3-hydroxy-hexa-decanoyl-ACP + NADP+  (cytoplasm)
   Genes: ERR2230076.contigs.RAST.CDS.1369 or ERR2230076.contigs.RAST.CDS.3024

39. 15-methyl-3-hydroxy-hexa-decanoyl-ACP hydro-lyase (3HAD15M16), EC 4.2.1.59
   15-methyl-3-hydroxy-hexa-decanoyl-ACP => 15-methyl-trans-hexa-dec-2-enoyl-ACP + H2O  (cytoplasm)

40. 15-methyl-trans-hexa-dec-2-enoyl-ACPNAD+ oxidoreductase (A-specific) (EAR15M16x), EC 1.3.1.9
   15-methyl-trans-hexa-dec-2-enoyl-ACP + H+ + NADH => 15-methyl-hexa-decanoyl-ACP + NAD+  (cytoplasm)

41. 4-methyl-3-oxo-hexanoyl-ACPmalonyl-[acyl-carrier-protein] C-acyltransferase (decarboxylating) (3OAS4M3O6), EC 2.3.1.41
   2-methylbutanoyl-ACP,2-methylbutyryl-ACP + H+ + Malonyl-[acyl-carrier protein] => 4-methyl-3-oxo-hexanoyl-ACP + acyl carrier protein + CO2  (cytoplasm)
   Genes: ERR2230076.contigs.RAST.CDS.3023 and ERR2230076.contigs.RAST.CDS.3028

42. 4-methyl-3-oxo-hexanoyl-ACPNADP+ oxidoreductase (3OAR4M6), EC 1.1.1.100
   4-methyl-3-oxo-hexanoyl-ACP + H+ + NADPH <=> 4-methyl-3-hydroxy-hexanoyl-ACP + NADP+  (cytoplasm)
   Genes: ERR2230076.contigs.RAST.CDS.1369 or ERR2230076.contigs.RAST.CDS.3024

43. 4-methyl-3-hydroxy-hexanoyl-ACP hydro-lyase (3HAD4M6), EC 4.2.1.59
   4-methyl-3-hydroxy-hexanoyl-ACP => 4-methyl-trans-hex-2-enoyl-ACP + H2O  (cytoplasm)

44. 4-methyl-trans-hex-2-enoyl-ACPNAD+ oxidoreductase (A-specific) (EAR4M6x), EC 1.3.1.9
   4-methyl-trans-hex-2-enoyl-ACP + H+ + NADH => 4-methyl-hexanoyl-ACP + NAD+  (cytoplasm)

45. 4-methyl-hexanoyl-ACPmalonyl-[acyl-carrier-protein] C-acyltransferase (decarboxylating) (3OAS4M6), EC 2.3.1.41
   4-methyl-hexanoyl-ACP + H+ + Malonyl-[acyl-carrier protein] => 6-methyl-3-oxo-octanoyl-ACP + acyl carrier protein + CO2  (cytoplasm)
   Genes: ERR2230076.contigs.RAST.CDS.3028 and ERR2230076.contigs.RAST.CDS.3023

46. 6-methyl-3-oxo-octanoyl-ACPNADP+ oxidoreductase (3OAR6M8), EC 1.1.1.100
   6-methyl-3-oxo-octanoyl-ACP + H+ + NADPH <=> 6-methyl-3-hydroxy-octanoyl-ACP + NADP+  (cytoplasm)
   Genes: ERR2230076.contigs.RAST.CDS.1369 or ERR2230076.contigs.RAST.CDS.3024

47. 6-methyl-3-hydroxy-octanoyl-ACP hydro-lyase (3HAD6M8), EC 4.2.1.59
   6-methyl-3-hydroxy-octanoyl-ACP => 6-methyl-trans-oct-2-enoyl-ACP + H2O  (cytoplasm)

48. 6-methyl-trans-oct-2-enoyl-ACPNAD+ oxidoreductase (A-specific) (EAR6M8x), EC 1.3.1.9
   6-methyl-trans-oct-2-enoyl-ACP + H+ + NADH => 6-methyl-octanoyl-ACP + NAD+  (cytoplasm)

49. 6-methyl-octanoyl-ACPmalonyl-[acyl-carrier-protein] C-acyltransferase (decarboxylating) (3OAS6M8), EC 2.3.1.41
   6-methyl-octanoyl-ACP + H+ + Malonyl-[acyl-carrier protein] => 8-methyl-3-oxo-decanoyl-ACP + acyl carrier protein + CO2  (cytoplasm)
   Genes: ERR2230076.contigs.RAST.CDS.3023 and ERR2230076.contigs.RAST.CDS.3028

50. 8-methyl-3-oxo-decanoyl-ACPNADP+ oxidoreductase (3OAR8M10), EC 1.1.1.100
   8-methyl-3-oxo-decanoyl-ACP + H+ + NADPH <=> 8-methyl-3-hydroxy-decanoyl-ACP + NADP+  (cytoplasm)
   Genes: ERR2230076.contigs.RAST.CDS.1369 or ERR2230076.contigs.RAST.CDS.3024

51. 8-methyl-3-hydroxy-decanoyl-ACP hydro-lyase (3HAD8M10), EC 4.2.1.59
   8-methyl-3-hydroxy-decanoyl-ACP => 8-methyl-trans-dec-2-enoyl-ACP + H2O  (cytoplasm)

52. 8-methyl-trans-dec-2-enoyl-ACPNAD+ oxidoreductase (A-specific) (EAR8M10x), EC 1.3.1.9
   8-methyl-trans-dec-2-enoyl-ACP + H+ + NADH => 8-methyl-decanoyl-ACP + NAD+  (cytoplasm)

53. 8-methyl-decanoyl-ACPmalonyl-[acyl-carrier-protein] C-acyltransferase (decarboxylating) (3OAS8M10), EC 2.3.1.41
   8-methyl-decanoyl-ACP + H+ + Malonyl-[acyl-carrier protein] => 10-methyl-3-oxo-dodecanoyl-ACP + acyl carrier protein + CO2  (cytoplasm)
   Genes: ERR2230076.contigs.RAST.CDS.3023 and ERR2230076.contigs.RAST.CDS.3028

54. 10-methyl-3-oxo-dodecanoyl-ACPNADP+ oxidoreductase (3OAR10M12), EC 1.1.1.100
   10-methyl-3-oxo-dodecanoyl-ACP + H+ + NADPH <=> 10-methyl-3-hydroxy-dodecanoyl-ACP + NADP+  (cytoplasm)
   Genes: ERR2230076.contigs.RAST.CDS.1369 or ERR2230076.contigs.RAST.CDS.3024

55. 10-methyl-3-hydroxy-dodecanoyl-ACP hydro-lyase (3HAD10M12), EC 4.2.1.59
   10-methyl-3-hydroxy-dodecanoyl-ACP => 10-methyl-trans-dodec-2-enoyl-ACP + H2O  (cytoplasm)

56. 10-methyl-trans-dodec-2-enoyl-ACPNAD+ oxidoreductase (A-specific) (EAR10M12x), EC 1.3.1.9
   10-methyl-trans-dodec-2-enoyl-ACP + H+ + NADH => 10-methyl-dodecanoyl-ACP + NAD+  (cytoplasm)

57. 10-methyl-dodecanoyl-ACPmalonyl-[acyl-carrier-protein] C-acyltransferase (decarboxylating) (3OAS10M12), EC 2.3.1.41
   10-methyl-dodecanoyl-ACP + H+ + Malonyl-[acyl-carrier protein] => 12-methyl-3-oxo-tetra-decanoyl-ACP + acyl carrier protein + CO2  (cytoplasm)
   Genes: ERR2230076.contigs.RAST.CDS.3028 and ERR2230076.contigs.RAST.CDS.3023

58. 12-methyl-3-oxo-tetra-decanoyl-ACPNADP+ oxidoreductase (3OAR12M14), EC 1.1.1.100
   12-methyl-3-oxo-tetra-decanoyl-ACP + H+ + NADPH <=> 12-methyl-3-hydroxy-tetra-decanoyl-ACP + NADP+  (cytoplasm)
   Genes: ERR2230076.contigs.RAST.CDS.3024 or ERR2230076.contigs.RAST.CDS.1369

59. 12-methyl-3-hydroxy-tetra-decanoyl-ACP hydro-lyase (3HAD12M14), EC 4.2.1.59
   12-methyl-3-hydroxy-tetra-decanoyl-ACP => 12-methyl-trans-tetra-dec-2-enoyl-ACP + H2O  (cytoplasm)

60. 12-methyl-trans-tetra-dec-2-enoyl-ACPNAD+ oxidoreductase (A-specific) (EAR12M14x), EC 1.3.1.9
   12-methyl-trans-tetra-dec-2-enoyl-ACP + H+ + NADH => 12-methyl-tetra-decanoyl-ACP + NAD+  (cytoplasm)

61. 12-methyl-tetra-decanoyl-ACPmalonyl-[acyl-carrier-protein] C-acyltransferase (decarboxylating) (3OAS12M14), EC 2.3.1.41
   12-methyl-tetra-decanoyl-ACP + H+ + Malonyl-[acyl-carrier protein] => 14-methyl-3-oxo-hexa-decanoyl-ACP + acyl carrier protein + CO2  (cytoplasm)
   Genes: ERR2230076.contigs.RAST.CDS.3023 and ERR2230076.contigs.RAST.CDS.3028

62. 14-methyl-3-oxo-hexa-decanoyl-ACPNADP+ oxidoreductase (3OAR14M16), EC 1.1.1.100
   14-methyl-3-oxo-hexa-decanoyl-ACP + H+ + NADPH <=> 14-methyl-3-hydroxy-hexa-decanoyl-ACP + NADP+  (cytoplasm)
   Genes: ERR2230076.contigs.RAST.CDS.1369 or ERR2230076.contigs.RAST.CDS.3024

63. 14-methyl-3-hydroxy-hexa-decanoyl-ACP hydro-lyase (3HAD14M16), EC 4.2.1.59
   14-methyl-3-hydroxy-hexa-decanoyl-ACP => 14-methyl-trans-hexa-dec-2-enoyl-ACP + H2O  (cytoplasm)

64. 14-methyl-trans-hexa-dec-2-enoyl-ACPNAD+ oxidoreductase (A-specific) (EAR14M16x), EC 1.3.1.9
   14-methyl-trans-hexa-dec-2-enoyl-ACP + H+ + NADH => 14-methyl-hexa-decanoyl-ACP + NAD+  (cytoplasm)

65. 4-methyl-pentanoyl-ACPmalonyl-[acyl-carrier-protein] C-acyltransferase (decarboxylating) (3OAS4M5), EC 2.3.1.41
   4-methyl-pentanoyl-ACP + H+ + Malonyl-[acyl-carrier protein] => 6-methyl-3-oxo-heptanoyl-ACP + acyl carrier protein + CO2  (cytoplasm)
   Genes: ERR2230076.contigs.RAST.CDS.3028 and ERR2230076.contigs.RAST.CDS.3023

66. 6-methyl-3-oxo-heptanoyl-ACPNADP+ oxidoreductase (3OAR6M7), EC 1.1.1.100
   6-methyl-3-oxo-heptanoyl-ACP + H+ + NADPH <=> 6-methyl-3-hydroxy-heptanoyl-ACP + NADP+  (cytoplasm)
   Genes: ERR2230076.contigs.RAST.CDS.3024 or ERR2230076.contigs.RAST.CDS.1369

67. 3-oxoacyl-[acyl-carrier-protein] synthase (n-C6:0) (3OAS60), EC 2.3.1.41
   Butyryl-ACP (n-C4:0ACP) + H+ + Malonyl-[acyl-carrier protein] => 3-Oxohexanoyl-[acyl-carrier protein] + acyl carrier protein + CO2  (cytoplasm)
   Genes: ERR2230076.contigs.RAST.CDS.3023 and ERR2230076.contigs.RAST.CDS.3028

68. 3-oxoacyl-[acyl-carrier-protein] reductase (n-C6:0) (3OAR60), EC 1.1.1.100
   3-Oxohexanoyl-[acyl-carrier protein] + H+ + NADPH <=> (R)-3-Hydroxyhexanoyl-[acyl-carrier protein] + NADP+  (cytoplasm)
   Genes: ERR2230076.contigs.RAST.CDS.3024 or ERR2230076.contigs.RAST.CDS.1369

69. 6-methyl-heptanoyl-ACPmalonyl-[acyl-carrier-protein] C-acyltransferase (decarboxylating) (3OAS6M7), EC 2.3.1.41
   6-methyl-heptanoyl-ACP + H+ + Malonyl-[acyl-carrier protein] => 8-methyl-3-oxo-nonanoyl-ACP + acyl carrier protein + CO2  (cytoplasm)
   Genes: ERR2230076.contigs.RAST.CDS.3023 and ERR2230076.contigs.RAST.CDS.3028

70. 8-methyl-3-oxo-nonanoyl-ACPNADP+ oxidoreductase (3OAR8M9), EC 1.1.1.100
   8-methyl-3-oxo-nonanoyl-ACP + H+ + NADPH <=> 8-methyl-3-hydroxy-nonanoyl-ACP + NADP+  (cytoplasm)
   Genes: ERR2230076.contigs.RAST.CDS.3024 or ERR2230076.contigs.RAST.CDS.1369

71. 3-oxoacyl-[acyl-carrier-protein] synthase (n-C8:0) (3OAS80), EC 2.3.1.41
   H+ + Hexanoyl-ACP (n-C6:0ACP) + Malonyl-[acyl-carrier protein] => 3-Oxooctanoyl-[acyl-carrier protein] + acyl carrier protein + CO2  (cytoplasm)
   Genes: ERR2230076.contigs.RAST.CDS.3023 and ERR2230076.contigs.RAST.CDS.3028

72. 3-oxoacyl-[acyl-carrier-protein] reductase (n-C8:0) (3OAR80), EC 1.1.1.100
   3-Oxooctanoyl-[acyl-carrier protein] + H+ + NADPH <=> (R)-3-Hydroxyoctanoyl-[acyl-carrier protein] + NADP+  (cytoplasm)
   Genes: ERR2230076.contigs.RAST.CDS.3024 or ERR2230076.contigs.RAST.CDS.1369

73. 8-methyl-nonanoyl-ACPmalonyl-[acyl-carrier-protein] C-acyltransferase (decarboxylating) (3OAS8M9), EC 2.3.1.41
   8-methyl-nonanoyl-ACP + H+ + Malonyl-[acyl-carrier protein] => 10-methyl-3-oxo-undecanoyl-ACP + acyl carrier protein + CO2  (cytoplasm)
   Genes: ERR2230076.contigs.RAST.CDS.3023 and ERR2230076.contigs.RAST.CDS.3028

74. 10-methyl-3-oxo-undecanoyl-ACPNADP+ oxidoreductase (3OAR10M11), EC 1.1.1.100
   10-methyl-3-oxo-undecanoyl-ACP + H+ + NADPH <=> 10-methyl-3-hydroxy-undecanoyl-ACP + NADP+  (cytoplasm)
   Genes: ERR2230076.contigs.RAST.CDS.1369 or ERR2230076.contigs.RAST.CDS.3024

75. beta-ketoacyl-ACP synthase (KAS14), EC 2.3.1.41
   Acetyl-ACP + H+ + Malonyl-[acyl-carrier protein] => acyl carrier protein + Acetoacetyl-ACP + CO2  (cytoplasm)
   Genes: ERR2230076.contigs.RAST.CDS.3028 and ERR2230076.contigs.RAST.CDS.3023

76. 3-oxoacyl-[acyl-carrier-protein] reductase (n-C4:0) (3OAR40), EC 1.1.1.100
   Acetoacetyl-ACP + H+ + NADPH <=> (3R)-3-Hydroxyacyl-[acyl-carrier protein] + NADP+  (cytoplasm)
   Genes: ERR2230076.contigs.RAST.CDS.3024 or ERR2230076.contigs.RAST.CDS.1369

77. Fatty acid biosynthesis (n-C18:0) (C180SN)
   Acetoacetyl-ACP + 23 H+ + 7 Malonyl-[acyl-carrier protein] + 16 NADPH => 7 acyl carrier protein + 7 CO2 + 8 H2O + 16 NADP+ + Octadecanoyl-ACP (n-C18:0ACP)  (cytoplasm)